Pathway: Fatty acid degradation - Azoarcus sp. KH32C
KEGG pathway aza00071
Organism: Azoarcus sp. KH32C (Prokaryotes > Bacteria > Betaproteobacteria > Azoarcus)
Projected from a reference pathway through KEGG orthologs, so not all of it need apply to this organism.
Class: Metabolism > Lipid metabolism

beta-Oxidation (module M00087, complete in this genome):
Step 1: Palmitoyl-CoA => trans-Hexadec-2-enoyl-CoA. Palmitoyl-CoA + FAD <=> trans-Hexadec-2-enoyl-CoA + FADH2 (R01279, EC 1.3.8.7, 1.3.8.8, 1.3.99.-). Catalysed by acyl-CoA dehydrogenase: AZKH_1893, AZKH_1933, AZKH_2290, AZKH_2306, AZKH_2307, AZKH_2352, AZKH_p0297, AZKH_p0333, AZKH_p0358, AZKH_p0530, AZKH_p0576; long-chain-acyl-CoA dehydrogenase: AZKH_p0356; acyl-CoA dehydrogenase: fadE (AZKH_4268).
Step 2: trans-Hexadec-2-enoyl-CoA <=> (S)-3-Hydroxyhexadecanoyl-CoA. (S)-3-Hydroxyhexadecanoyl-CoA <=> trans-Hexadec-2-enoyl-CoA + H2O (R04738, EC 4.2.1.17). Catalysed by enoyl-CoA hydratase: AZKH_0739, abmC (AZKH_1857), AZKH_3414; 3-hydroxyacyl-CoA dehydrogenase / enoyl-CoA hydratase / 3-hydroxybutyryl-CoA epimerase: fadB (AZKH_4266), AZKH_p0353.
Step 3: (S)-3-Hydroxyhexadecanoyl-CoA <=> 3-Oxopalmitoyl-CoA. (S)-3-Hydroxyhexadecanoyl-CoA + NAD+ <=> 3-Oxopalmitoyl-CoA + NADH + H+ (R04737, EC 1.1.1.35). Catalysed by 3-hydroxyacyl-CoA dehydrogenase / enoyl-CoA hydratase / 3-hydroxybutyryl-CoA epimerase: fadB, AZKH_p0353; 3-hydroxyacyl-CoA dehydrogenase: AZKH_2337, AZKH_2514, AZKH_4263, hadH (AZKH_p0069).
Step 4: 3-Oxopalmitoyl-CoA <=> Tetradecanoyl-CoA + Acetyl-CoA. Tetradecanoyl-CoA + Acetyl-CoA <=> CoA + 3-Oxopalmitoyl-CoA (R03991, EC 2.3.1.16). Catalysed by acetyl-CoA acyltransferase: AZKH_2336, AZKH_2515, AZKH_4262, atoB (AZKH_p0068).
Step 5: Tetradecanoyl-CoA => trans-Tetradec-2-enoyl-CoA. Tetradecanoyl-CoA + FAD <=> trans-Tetradec-2-enoyl-CoA + FADH2 (R03990, EC 1.3.8.7, 1.3.8.8, 1.3.99.-). Catalysed by acyl-CoA dehydrogenase: AZKH_1893, AZKH_1933, AZKH_2290, AZKH_2306, AZKH_2307, AZKH_2352, AZKH_p0297, AZKH_p0333, AZKH_p0358, AZKH_p0530, AZKH_p0576; long-chain-acyl-CoA dehydrogenase: AZKH_p0356; acyl-CoA dehydrogenase: fadE.
Step 6: trans-Tetradec-2-enoyl-CoA <=> (S)-3-Hydroxytetradecanoyl-CoA. (S)-3-Hydroxytetradecanoyl-CoA <=> trans-Tetradec-2-enoyl-CoA + H2O (R04740, EC 4.2.1.17). Catalysed by enoyl-CoA hydratase: AZKH_0739, abmC, AZKH_3414; 3-hydroxyacyl-CoA dehydrogenase / enoyl-CoA hydratase / 3-hydroxybutyryl-CoA epimerase: fadB, AZKH_p0353.
Step 7: (S)-3-Hydroxytetradecanoyl-CoA <=> 3-Oxotetradecanoyl-CoA. (S)-3-Hydroxytetradecanoyl-CoA + NAD+ <=> 3-Oxotetradecanoyl-CoA + NADH (R04739, EC 1.1.1.35). Catalysed by 3-hydroxyacyl-CoA dehydrogenase / enoyl-CoA hydratase / 3-hydroxybutyryl-CoA epimerase: fadB, AZKH_p0353; 3-hydroxyacyl-CoA dehydrogenase: AZKH_2337, AZKH_2514, AZKH_4263, hadH.
Step 8: 3-Oxotetradecanoyl-CoA <=> Lauroyl-CoA + Acetyl-CoA. Lauroyl-CoA + Acetyl-CoA <=> CoA + 3-Oxotetradecanoyl-CoA (R03858, EC 2.3.1.16). Catalysed by acetyl-CoA acyltransferase: AZKH_2336, AZKH_2515, AZKH_4262, atoB.
Step 9: Lauroyl-CoA => 2-trans-Dodecenoyl-CoA. Lauroyl-CoA + FAD <=> 2-trans-Dodecenoyl-CoA + FADH2 (R03857, EC 1.3.8.7, 1.3.8.8, 1.3.99.-). Catalysed by acyl-CoA dehydrogenase: AZKH_1893, AZKH_1933, AZKH_2290, AZKH_2306, AZKH_2307, AZKH_2352, AZKH_p0297, AZKH_p0333, AZKH_p0358, AZKH_p0530, AZKH_p0576; long-chain-acyl-CoA dehydrogenase: AZKH_p0356; acyl-CoA dehydrogenase: fadE.
Step 10: 2-trans-Dodecenoyl-CoA <=> (S)-3-Hydroxydodecanoyl-CoA. (S)-3-Hydroxydodecanoyl-CoA <=> 2-trans-Dodecenoyl-CoA + H2O (R04170, EC 4.2.1.17). Catalysed by enoyl-CoA hydratase: AZKH_0739, abmC, AZKH_3414; 3-hydroxyacyl-CoA dehydrogenase / enoyl-CoA hydratase / 3-hydroxybutyryl-CoA epimerase: fadB, AZKH_p0353.
Step 11: (S)-3-Hydroxydodecanoyl-CoA <=> 3-Oxododecanoyl-CoA. (S)-3-Hydroxydodecanoyl-CoA + NAD+ <=> 3-Oxododecanoyl-CoA + NADH + H+ (R04741, EC 1.1.1.35). Catalysed by 3-hydroxyacyl-CoA dehydrogenase / enoyl-CoA hydratase / 3-hydroxybutyryl-CoA epimerase: fadB, AZKH_p0353; 3-hydroxyacyl-CoA dehydrogenase: AZKH_2337, AZKH_2514, AZKH_4263, hadH.
Step 12: 3-Oxododecanoyl-CoA <=> Decanoyl-CoA + Acetyl-CoA. Decanoyl-CoA + Acetyl-CoA <=> CoA + 3-Oxododecanoyl-CoA (R04742, EC 2.3.1.16). Catalysed by acetyl-CoA acyltransferase: AZKH_2336, AZKH_2515, AZKH_4262, atoB.
Step 13: Decanoyl-CoA => trans-Dec-2-enoyl-CoA. Decanoyl-CoA + FAD <=> trans-Dec-2-enoyl-CoA + FADH2 (R04754, EC 1.3.8.7, 1.3.8.8, 1.3.99.-). Catalysed by acyl-CoA dehydrogenase: AZKH_1893, AZKH_1933, AZKH_2290, AZKH_2306, AZKH_2307, AZKH_2352, AZKH_p0297, AZKH_p0333, AZKH_p0358, AZKH_p0530, AZKH_p0576; long-chain-acyl-CoA dehydrogenase: AZKH_p0356; acyl-CoA dehydrogenase: fadE.
Step 14: trans-Dec-2-enoyl-CoA <=> (S)-Hydroxydecanoyl-CoA. (S)-Hydroxydecanoyl-CoA <=> trans-Dec-2-enoyl-CoA + H2O (R04744, EC 4.2.1.17). Catalysed by enoyl-CoA hydratase: AZKH_0739, abmC, AZKH_3414; 3-hydroxyacyl-CoA dehydrogenase / enoyl-CoA hydratase / 3-hydroxybutyryl-CoA epimerase: fadB, AZKH_p0353.
Step 15: (S)-Hydroxydecanoyl-CoA <=> 3-Oxodecanoyl-CoA. (S)-Hydroxydecanoyl-CoA + NAD+ <=> 3-Oxodecanoyl-CoA + NADH + H+ (R04743, EC 1.1.1.35). Catalysed by 3-hydroxyacyl-CoA dehydrogenase: AZKH_2337, AZKH_2514, AZKH_4263, hadH.
Step 16: 3-Oxodecanoyl-CoA <=> Octanoyl-CoA + Acetyl-CoA. Octanoyl-CoA + Acetyl-CoA <=> CoA + 3-Oxodecanoyl-CoA (R03778, EC 2.3.1.16). Catalysed by acetyl-CoA acyltransferase: AZKH_2336, AZKH_2515, AZKH_4262, atoB.
Step 17: Octanoyl-CoA => trans-Oct-2-enoyl-CoA. Octanoyl-CoA + FAD <=> trans-Oct-2-enoyl-CoA + FADH2 (R03777, EC 1.3.8.7, 1.3.8.8, 1.3.99.-). Catalysed by acyl-CoA dehydrogenase: AZKH_1893, AZKH_1933, AZKH_2290, AZKH_2306, AZKH_2307, AZKH_2352, AZKH_p0297, AZKH_p0333, AZKH_p0358, AZKH_p0530, AZKH_p0576; long-chain-acyl-CoA dehydrogenase: AZKH_p0356; acyl-CoA dehydrogenase: fadE.
Step 18: trans-Oct-2-enoyl-CoA <=> (S)-3-Hydroxyoctanoyl-CoA. (S)-3-Hydroxyoctanoyl-CoA <=> trans-Oct-2-enoyl-CoA + H2O (R04746, EC 4.2.1.17). Catalysed by enoyl-CoA hydratase: AZKH_0739, abmC, AZKH_3414; 3-hydroxyacyl-CoA dehydrogenase / enoyl-CoA hydratase / 3-hydroxybutyryl-CoA epimerase: fadB, AZKH_p0353.
Step 19: (S)-3-Hydroxyoctanoyl-CoA <=> 3-Oxooctanoyl-CoA. (S)-3-Hydroxyoctanoyl-CoA + NAD+ <=> 3-Oxooctanoyl-CoA + NADH + H+ (R04745, EC 1.1.1.35). Catalysed by 3-hydroxyacyl-CoA dehydrogenase / enoyl-CoA hydratase / 3-hydroxybutyryl-CoA epimerase: fadB, AZKH_p0353; 3-hydroxyacyl-CoA dehydrogenase: AZKH_2337, AZKH_2514, AZKH_4263, hadH.
Step 20: 3-Oxooctanoyl-CoA <=> Hexanoyl-CoA + Acetyl-CoA. Hexanoyl-CoA + Acetyl-CoA <=> CoA + 3-Oxooctanoyl-CoA (R04747, EC 2.3.1.16). Catalysed by acetyl-CoA acyltransferase: AZKH_2336, AZKH_2515, AZKH_4262, atoB.
Step 21: Hexanoyl-CoA => trans-Hex-2-enoyl-CoA. Hexanoyl-CoA + FAD <=> trans-Hex-2-enoyl-CoA + FADH2 (R04751, EC 1.3.8.1, 1.3.8.7, 1.3.8.8, 1.3.99.-). Catalysed by butyryl-CoA dehydrogenase: AZKH_0513; acyl-CoA dehydrogenase: AZKH_1893, AZKH_1933, AZKH_2290, AZKH_2306, AZKH_2307, AZKH_2352, AZKH_p0297, AZKH_p0333, AZKH_p0358, AZKH_p0530, AZKH_p0576; long-chain-acyl-CoA dehydrogenase: AZKH_p0356; acyl-CoA dehydrogenase: fadE.
Step 22: trans-Hex-2-enoyl-CoA <=> (S)-Hydroxyhexanoyl-CoA. (S)-Hydroxyhexanoyl-CoA <=> trans-Hex-2-enoyl-CoA + H2O (R04749, EC 4.2.1.17). Catalysed by enoyl-CoA hydratase: AZKH_0739, abmC, AZKH_3414; 3-hydroxyacyl-CoA dehydrogenase / enoyl-CoA hydratase / 3-hydroxybutyryl-CoA epimerase: fadB, AZKH_p0353.
Step 23: (S)-Hydroxyhexanoyl-CoA <=> 3-Oxohexanoyl-CoA. (S)-Hydroxyhexanoyl-CoA + NAD+ <=> 3-Oxohexanoyl-CoA + NADH + H+ (R04748, EC 1.1.1.35). Catalysed by 3-hydroxyacyl-CoA dehydrogenase / enoyl-CoA hydratase / 3-hydroxybutyryl-CoA epimerase: fadB, AZKH_p0353; 3-hydroxyacyl-CoA dehydrogenase: AZKH_2337, AZKH_2514, AZKH_4263, hadH.
Step 24: 3-Oxohexanoyl-CoA <=> Butanoyl-CoA + Acetyl-CoA. Acetyl-CoA + Butanoyl-CoA <=> CoA + 3-Oxohexanoyl-CoA (R01177, EC 2.3.1.16, 2.3.1.9). Catalysed by acetyl-CoA C-acetyltransferase: AZKH_0512, AZKH_1732, AZKH_2164, thlA (AZKH_2284), AZKH_2350, AZKH_2984, AZKH_3176, fadA (AZKH_4267), atoB (AZKH_p0343), atoB (AZKH_p0347), AZKH_2336; acetyl-CoA acyltransferase: AZKH_2336, AZKH_2515, AZKH_4262, atoB.
Step 25: Butanoyl-CoA => Crotonoyl-CoA. Butanoyl-CoA + FAD <=> FADH2 + Crotonoyl-CoA (R01175, EC 1.3.8.1, 1.3.8.7, 1.3.99.-). Catalysed by butyryl-CoA dehydrogenase: AZKH_0513; acyl-CoA dehydrogenase: AZKH_1893, AZKH_1933, AZKH_2290, AZKH_2306, AZKH_2307, AZKH_2352, AZKH_p0297, AZKH_p0333, AZKH_p0358, AZKH_p0530, AZKH_p0576; acyl-CoA dehydrogenase: fadE.
Step 26: Crotonoyl-CoA <=> (S)-3-Hydroxybutanoyl-CoA. (S)-3-Hydroxybutanoyl-CoA <=> Crotonoyl-CoA + H2O (R03026, EC 4.2.1.17). Catalysed by enoyl-CoA hydratase: AZKH_0739, abmC, AZKH_3414; 3-hydroxyacyl-CoA dehydrogenase / enoyl-CoA hydratase / 3-hydroxybutyryl-CoA epimerase: fadB, AZKH_p0353.
Step 27: (S)-3-Hydroxybutanoyl-CoA <=> Acetoacetyl-CoA. (S)-3-Hydroxybutanoyl-CoA + NAD+ <=> Acetoacetyl-CoA + NADH + H+ (R01975, EC 1.1.1.35). Catalysed by 3-hydroxyacyl-CoA dehydrogenase / enoyl-CoA hydratase / 3-hydroxybutyryl-CoA epimerase: fadB, AZKH_p0353; 3-hydroxyacyl-CoA dehydrogenase: AZKH_2337, AZKH_2514, AZKH_4263, hadH.
Step 28: Acetoacetyl-CoA <=> Acetyl-CoA. 2 Acetyl-CoA <=> CoA + Acetoacetyl-CoA (R00238, EC 2.3.1.16, 2.3.1.9). Catalysed by acetyl-CoA C-acetyltransferase: AZKH_0512, AZKH_1732, AZKH_2164, thlA, AZKH_2350, AZKH_2984, AZKH_3176, fadA, atoB, AZKH_2336; acetyl-CoA acyltransferase: AZKH_2336, AZKH_2515, AZKH_4262, atoB.

Further reactions:
  Hexadecanoic acid <=> Palmitoyl-CoA. ATP + Hexadecanoic acid + CoA <=> AMP + Palmitoyl-CoA + Diphosphate (R01280, EC 6.2.1.3). Catalysed by long-chain-fatty-acid---CoA ligase: AZKH_2502, AZKH_3122, AZKH_4034.
  (S)-3-Hydroxybutanoyl-CoA <=> (R)-3-Hydroxybutanoyl-CoA (R03276, EC 5.1.2.3). Catalysed by 3-hydroxyacyl-CoA dehydrogenase / enoyl-CoA hydratase / 3-hydroxybutyryl-CoA epimerase: fadB, AZKH_p0353.
  Acyl-carrier protein + Long-chain fatty acid <=> Long-chain acyl-[acyl-carrier protein]. ATP + Long-chain fatty acid + Acyl-carrier protein <=> AMP + Diphosphate + Long-chain acyl-[acyl-carrier protein] (R01406, EC 6.2.1.20). Catalysed by acyl-[acyl-carrier-protein]-phospholipid O-acyltransferase / long-chain-fatty-acid--[acyl-carrier-protein] ligase: AZKH_0278.
  Glutaryl-CoA => Crotonoyl-CoA. Glutaryl-CoA + FAD <=> FADH2 + Crotonoyl-CoA + CO2 (R02487, EC 1.3.8.6). Catalysed by glutaryl-CoA dehydrogenase: gcdH (AZKH_0029).
  Primary alcohol <=> Aldehyde. Primary alcohol + NAD+ <=> Aldehyde + NADH + H+ (R00623, EC 1.1.1.1). Catalysed by alcohol dehydrogenase, propanol-preferring: adhA (AZKH_3406).
  Aldehyde <=> Fatty acid. Aldehyde + NAD+ + H2O <=> Fatty acid + NADH + H+ (R00631, EC 1.2.1.3). Catalysed by aldehyde dehydrogenase (NAD+): aldH (AZKH_2534), betB (AZKH_3333).
  Oxidized rubredoxin => Reduced rubredoxin. 2 Reduced rubredoxin + NAD+ + H+ <=> 2 Oxidized rubredoxin + NADH (R02000, EC 1.18.1.1). Catalysed by rubredoxin---NAD+ reductase: norW (AZKH_0051), rubB (AZKH_2404).

Modules complete in this genome:
  beta-Oxidation, acyl-CoA synthesis (M00086)
  beta-Oxidation (M00087)
